Lactobacillus sp. UMNPBX5 (Tjmoutinho/Lactobacillus): Porphyrin and chlorophyll metabolism
Organism: Lactobacillus sp. UMNPBX5
16 reactions and 3 genes.
The model file names no subsystems; reactions are grouped by the subsystem or pathway that their identifiers have in BiGG, VMH, KEGG or MetaCyc, so a group may be only a fragment of its pathway.

1. cobyrinate:L-glutamine amido-ligase (ADP-forming) (rxn06979_c), EC 6.3.5.11
   2 H2O + 2 ATP + 2 L-Glutamine + Cobyrinate <-> 2 ADP + 2 Phosphate + 2 L-Glutamate + 2 H+ + Cob(II)yrinate diamide  (cytosol)
   Genes: 2042042_._3_._peg_._1956

2. L-Glutamate:tRNA(Glu) ligase (AMP-forming) (rxn06937_c), EC 6.1.1.17, 6.1.1.24
   ATP + L-Glutamate + tRNA-Glu -> PPi + AMP + H+ + L-Glutamyl-tRNA-Glu  (cytosol)
   Genes: 2042042_._3_._peg_._66

3. Fe(II):oxygen oxidoreductase (rxn00056_c), EC 1.16.3.1
   2 H2O + 4 fe3 -> O2 + 4 H+ + 4 Fe2+  (cytosol)

4. protoheme ferro-lyase (protoporphyrin-forming) (rxn00224_c), EC 4.99.1.1
   Protoporphyrin + Fe2+ <-> Heme + 2 H+  (cytosol)
   Genes: 2042042_._3_._peg_._1856

5. S-Adenosyl-L-methionine:uroporphyrin-III C-methyltransferase (rxn02056_c), EC 4.99.1.4
   Sirohydrochlorin + Fe2+ -> 2 H+ + Siroheme  (cytosol)

6. Protoporphyrinogen-IX:oxygen oxidoreductase (rxn02304_c), EC 1.3.3.4
   6 H2O + 2 Protoporphyrin -> 3 O2 + 2 ProtoporphyrinogenIX  (cytosol)

7. Coproporphyrinogen:oxygen oxidoreductase(decarboxylating) (rxn02303_c), EC 1.3.3.3
   2 H2O + 2 CO2 + ProtoporphyrinogenIX -> O2 + 2 H+ + CoproporphyrinogenIII  (cytosol)

8. Uroporphyrinogen-III carboxy-lyase (rxn02288_c), EC 4.1.1.37
   4 CO2 + CoproporphyrinogenIII -> 4 H+ + UroporphyrinogenIII  (cytosol)

9. S-Adenosyl-L-methionine:uroporphyrin-III C-methyltransferase (rxn02287_c), EC 2.1.1.107
   2 S-Adenosyl-L-methionine + UroporphyrinogenIII -> 2 S-Adenosyl-homocysteine + H+ + Precorrin 2  (cytosol)

10. S-Adenosyl-L-methionine:uroporphyrin-III C-methyltransferase (rxn02774_c), EC 1.3.1.76
   NAD + Precorrin 2 -> NADH + 2 H+ + Sirohydrochlorin  (cytosol)

11. ATP:cobinamide Cobeta-adenosyltransferase (rxn05029_c), EC 2.5.1.17
   ATP + H+ + Cobinamide -> Triphosphate + Adenosyl cobinamide  (cytosol)

12. Adenosyl cobinamide kinase (rxn03536_c), EC 2.7.1.156
   ATP + Adenosyl cobinamide -> ADP + H+ + Adenosyl cobinamide phosphate  (cytosol)

13. Adenosyl cobinamide phosphate guanyltransferase (rxn03537_c), EC 2.7.7.62
   GTP + Adenosyl cobinamide phosphate -> PPi + H+ + Adenosylcobinamide-GDP  (cytosol)

14. Adenosylcobalamin 5'-phosphate synthase (rxn03538_c), EC 2.7.8.26
   alpha-Ribazole + Adenosylcobinamide-GDP -> H+ + GMP + Calomide  (cytosol)

15. Nicotinate-nucleotide:dimethylbenzimidazole phospho-D-ribosyltransferase (rxn02897_c), EC 2.4.2.21
   Nicotinate ribonucleotide + Dimethylbenzimidazole -> H+ + Niacin + alpha-Ribazole 5'-phosphate  (cytosol)

16. alpha-ribazole 5-phosphate phosphatase (rxn03150_c), EC 3.1.3.73
   H2O + alpha-Ribazole 5'-phosphate -> Phosphate + alpha-Ribazole  (cytosol)

Genes: 2042042_._3_._peg_._66, 2042042_._3_._peg_._1956, 2042042_._3_._peg_._1856